One subsystem of AGORA2 Campylobacter jejuni subsp jejuni 2008 831, a genome-scale metabolic model of Campylobacter jejuni subsp jejuni 2008 831, version 2.01: 124 reactions and 105 genes.

1. Demand for ATP, Cytosolic
   ATP + H2O => ADP + H+ + phosphate  (cytosol)

2. DNA replication
   => DNA replication  (cytosol)
   Genes: unknown genes and (WP_002878738.1 or CJE161_RS05075) and unknown gene and CJE161_RS01690 and (CJE161_RS07110 or WP_002895978.1) and CJE161_RS05305 and unknown genes and (WP_002851181.1 or CJE161_RS04830) and CJE161_RS01580 and CJE161_RS02280 and unknown gene and CJE161_RS05310 and unknown gene and WP_002851175.1 and (WP_002890071.1 or CJE161_RS07315) and unknown genes and (CJE161_RS05315 or WP_002859723.1) and CJE161_RS03230 and unknown gene

3. Protein biosynthesis
   => Protein biosynthesis  (cytosol)
   Genes: CJE161_RS05980 and CJE161_RS05135 and CJE161_RS07970 and CJE161_RS05115 and CJE161_RS05175 and CJE161_RS04535 and CJE161_RS05905 and CJE161_RS02340 and CJE161_RS07415 and CJE161_RS06005 and CJE161_RS05145 and CJE161_RS07310 and CJE161_RS00610 and unknown gene and CJE161_RS05975 and CJE161_RS02850 and CJE161_RS03855 and CJE161_RS07320 and CJE161_RS05485 and CJE161_RS00875 and CJE161_RS05150 and CJE161_RS00555 and CJE161_RS04280 and CJE161_RS05575 and CJE161_RS05185 and (WP_002867260.1 or CJE161_RS04665) and CJE161_RS06960 and CJE161_RS00740 and CJE161_RS05970 and CJE161_RS05155 and CJE161_RS05110 and CJE161_RS03090 and CJE161_RS05125 and CJE161_RS05560 and CJE161_RS05730 and CJE161_RS05130 and CJE161_RS05120 and CJE161_RS00655 and CJE161_RS05580 and CJE161_RS06955 and CJE161_RS07790 and CJE161_RS05160 and CJE161_RS05165 and CJE161_RS06670 and CJE161_RS02335 and CJE161_RS02780 and (WP_002851657.1 or CJE161_RS03840) and CJE161_RS05090 and CJE161_RS05570 and CJE161_RS01895 and CJE161_RS04530 and CJE161_RS01380 and CJE161_RS07270 and CJE161_RS05900 and CJE161_RS01645 and CJE161_RS05170 and CJE161_RS00385 and CJE161_RS06130 and CJE161_RS07260 and CJE161_RS02405 and CJE161_RS00405 and CJE161_RS05105 and CJE161_RS03075 and CJE161_RS03860 and CJE161_RS05585 and CJE161_RS01375 and CJE161_RS06355 and CJE161_RS05100 and unknown genes and CJE161_RS06865 and CJE161_RS00435 and CJE161_RS07600 and CJE161_RS05180 and CJE161_RS05095 and CJE161_RS05140 and CJE161_RS00915

4. RNA transcription
   => RNA transcription  (cytosol)
   Genes: CJE161_RS05565 and (CJE161_RS00550 or WP_002853349.1) and CJE161_RS05965 and CJE161_RS05960 and CJE161_RS07955 and CJE161_RS04815 and (CJE161_RS06975 or WP_002852997.1) and unknown gene and CJE161_RS02475 and CJE161_RS00390 and CJE161_RS06080 and unknown genes

Boundary reactions, cytosol, leaves the system: 4-Hydroxy-benzyl alcohol; 5-deoxyribose; 5-Methylthio-D-ribose; S-Adenosyl-4-methylthio-2-oxobutanoate; Sodium; Biotin; 5-Deoxyadenosine; [ThiS protein].

Boundary reactions, cytosol, both ways: 4,5-dihydroxy-2,3-pentanedione; Produced biomass; Sulfur; Thiocarboxy-[ThiS protein].

Boundary reactions, extracellular space, both ways: 2-Demethylmenaquinone 8; 7-Aminoclonazepam; chenodeoxycholate; Acetate; Adenine; 2-Oxoglutarate; L-alanyl-L-aspartate; L-alanyl-L-glutamine; L-alanyl-L-glutamate; L-alanylglycine; L-alanyl-L-histidine; L-alanyl-L-leucine; L-alanyl-L-threonine; 7-Amino Nitrozepam; L-asparagine; L-aspartate; benzoate; Benzamide; calcium(2+); Cadmium; L-cysteinylglycine; Chloramphenicol; Cholate; Citrate; Chloride; Carbon dioxide; Co2+; Cu2+; L-cysteine; Clonazepam; deoxycholic acid; laurate; glycochenodeoxycholate; Dimethyl sulfide; Dimethyl sulfoxide; Fe2+; Fe3+; Ferrichrome; Fumarate; D-Galactose; glycolaldehyde; glycocholate; D-glucose; L-glutamate; Glycine; Glycyl-L-asparagine; Glycyl-L-aspartate; Gly-Cys; Glycyl-L-glutamine; Glycyl-L-glutamate; Glycylleucine; Glycyl-L-methionine; Glycylphenylalanine; Glycylproline; Glycyl-L-tyrosine; proton; Water; Hg2+; L-isoleucine; potassium; D-lactate; L-lactate; L-leucine; L-malate; methanol; D-Methionine; L-methionine; L-methionyl-L-alanine; L-methionine-R-sulfoxide; L-Methionine Sulfoxide; magnesium; Mn2+; Menaquinone 8; Sodium; Nicotinate; Nicotinamide; Nitrosochloramphenicol; Ammonium; NMN; Nitrite; Nitrate; Nitrazepam, Benzalin, Neozepam; O2; oxalate(2-); Lead; p-Cresol; Protoheme; hydrogenphosphate; Pimelate; (R)-Pantothenate; Diphosphate; L-proline; Pyruvate; Riboflavin; L-serine; sulfate; Spermidine; Succinate; Taurine; taurocholate; taurochenodeoxycholate; Taurodeoxycholic acid; Thiamin monophosphate; trimethylamine; Trimethylamine N-oxide; tetradecanoate (n-C14:0); L-valine; Zinc.

Genes: WP_002878738.1, CJE161_RS05075, CJE161_RS01690, CJE161_RS07110, WP_002895978.1, CJE161_RS05305, WP_002851181.1, CJE161_RS04830, CJE161_RS01580, CJE161_RS02280, CJE161_RS05310, WP_002851175.1, WP_002890071.1, CJE161_RS07315, CJE161_RS05315, WP_002859723.1, CJE161_RS03230, CJE161_RS05980, CJE161_RS05135, CJE161_RS07970, CJE161_RS05115, CJE161_RS05175, CJE161_RS04535, CJE161_RS05905, CJE161_RS02340, CJE161_RS07415, CJE161_RS06005, CJE161_RS05145, CJE161_RS07310, CJE161_RS00610, CJE161_RS05975, CJE161_RS02850, CJE161_RS03855, CJE161_RS07320, CJE161_RS05485, CJE161_RS00875, CJE161_RS05150, CJE161_RS00555, CJE161_RS04280, CJE161_RS05575, CJE161_RS05185, WP_002867260.1, CJE161_RS04665, CJE161_RS06960, CJE161_RS00740, CJE161_RS05970, CJE161_RS05155, CJE161_RS05110, CJE161_RS03090, CJE161_RS05125, CJE161_RS05560, CJE161_RS05730, CJE161_RS05130, CJE161_RS05120, CJE161_RS00655, CJE161_RS05580, CJE161_RS06955, CJE161_RS07790, CJE161_RS05160, CJE161_RS05165, CJE161_RS06670, CJE161_RS02335, CJE161_RS02780, WP_002851657.1, CJE161_RS03840, CJE161_RS05090, CJE161_RS05570, CJE161_RS01895, CJE161_RS04530, CJE161_RS01380, CJE161_RS07270, CJE161_RS05900, CJE161_RS01645, CJE161_RS05170, CJE161_RS00385, CJE161_RS06130, CJE161_RS07260, CJE161_RS02405, CJE161_RS00405, CJE161_RS05105, CJE161_RS03075, CJE161_RS03860, CJE161_RS05585, CJE161_RS01375, CJE161_RS06355, CJE161_RS05100, CJE161_RS06865, CJE161_RS00435, CJE161_RS07600, CJE161_RS05180, CJE161_RS05095, CJE161_RS05140, CJE161_RS00915, CJE161_RS05565, CJE161_RS00550, WP_002853349.1, CJE161_RS05965, CJE161_RS05960, CJE161_RS07955, CJE161_RS04815, CJE161_RS06975, WP_002852997.1, CJE161_RS02475, CJE161_RS00390, CJE161_RS06080

Subsystem: Exchange/demand reaction